Glycine, serine and threonine metabolism in an organism or community that the file does not name
Subsystem of SRR9274985.asm1 (Gibbons-Lab/2021_microbiome_course_data), a genome-scale metabolic model of an organism or community that the file does not name. It holds 9 reactions and 8 genes.
The model file names no subsystems; reactions are grouped by the subsystem or pathway that their identifiers have in BiGG, VMH, KEGG or MetaCyc, so a group may be only a fragment of its pathway.

reaction | equation | compartment | EC | gene rule | PMID
ALAS | Glycine + H+ + Succinyl-CoA ⇌ 5-Amino-4-oxopentanoate + CO2 + Coenzyme A | cytosol | - | - | -
CHOLD3 | Choline + Nicotinamide adenine dinucleotide phosphate → Betaine aldehyde + H+ + Nicotinamide adenine dinucleotide phosphate - reduced | cytosol | - | k141_72_24 or k141_90_25 | -
Betaine-aldehyde dehydrogenase | Betaine aldehyde + H2O + Nicotinamide adenine dinucleotide → Glycine betaine + 2 H+ + Nicotinamide adenine dinucleotide - reduced | cytosol | 1.2.1.8 | - | -
DABAAT | L-2,4-Diaminobutanoate + 2-Oxoglutarate + H+ → L-Aspartate 4-semialdehyde + L-Glutamate | cytosol | 2.6.1.76 | k141_32_4 | -
Glycine-cleavage complex | Glycine + H+ + Lipoylprotein S2X → S Aminomethyldihydrolipoylprotein CH6NS2X + CO2 | cytosol | 1.4.4.2 | k141_80_65 or (k141_24_9 and k141_80_65) | -
2-Oxobutanoate dehydrogenase, cytosolic | 2-Oxobutanoate + Coenzyme A + Nicotinamide adenine dinucleotide → CO2 + Nicotinamide adenine dinucleotide - reduced + Propanoyl-CoA | cytosol | - | k141_23_13 or k141_24_9 | -
SERDA | L-Serine → 2-aminoprop-2-enoate + H2O + H+ | cytosol | - | k141_77_23 | -
APDH | 2-aminoprop-2-enoate + H2O + H+ → Ammonium + Pyruvate | cytosol | - | - | -
L-serine ammonia-lyase | L-Serine → H+ + Ammonia + Pyruvate | cytosol | 4.3.1.15, 4.3.1.17, 4.3.1.19 | k141_11_2 | -